AGORA2 Prevotella oralis HGA0225: Alanine and aspartate metabolism
Organism: Prevotella oralis HGA0225
9 reactions and 14 genes.
Reactions are grouped by the subsystem they have in other AGORA2 strains.

1. 2-oxosuccinamate amidohydrolase
   2-Oxosuccinamate + H2O ⇌ Ammonium + Oxaloacetate  (cytoplasm)
   Genes: HMPREF1475_RS00365

2. Aspartate Transaminase, EC 2.6.1.1
   2-Oxoglutarate + L-aspartate ⇌ L-glutamate + Oxaloacetate  (cytoplasm)
   Genes: 1203550.3.1016.peg or 1203550.3.2196.peg or 1203550.3.507.peg or 1203550.3.568.peg

3. Alanine dehydrogenase (EC 1.4.1.1)
   L-alanine + H2O + NAD+ ⇌ H+ + NADH + Ammonium + Pyruvate  (cytoplasm)
   Genes: HMPREF1475_RS09800 or WP_036875747.1 or WP_004368309.1

4. Alanine Racemase, EC 5.1.1.1
   L-alanine ⇌ D-alanine  (cytoplasm)
   Genes: 1203550.3.2029.peg

5. D-alanine--D-alanine ligase (EC 6.3.2.4)
   2 D-alanine + ATP → ADP + D-Alanyl-D-alanine + H+ + phosphate  (cytoplasm)

6. Argininosuccinate Lyase, EC 4.3.2.1
   N(omega)-(L-Arginino)succinate ⇌ L-arginine + Fumarate  (cytoplasm)
   Genes: 1203550.3.1257_25.peg or 1203550.3.1414_26.peg

7. Argininosuccinate Synthase, EC 6.3.4.5
   L-aspartate + ATP + L-citrulline → AMP + N(omega)-(L-Arginino)succinate + H+ + Diphosphate  (cytoplasm)
   Genes: 1203550.3.1878_23.peg

8. asparagine synthetase, EC 6.3.1.1
   L-aspartate + ATP + Ammonium → AMP + L-asparagine + H+ + Diphosphate  (cytoplasm)
   Genes: 1203550.3.764.peg

9. L-Asparagine Amidohydrolase / Cyanoamino Acid Metabolism / Nitrogen Metabolism Ec:3.5.1.1 Ec:3.5.1.38
   L-asparagine + H2O → L-aspartate + Ammonium  (cytoplasm)
   Genes: 1203550.3.56_16.peg

Genes: HMPREF1475_RS00365, HMPREF1475_RS09800, WP_036875747.1, WP_004368309.1, 1203550.3.2029.peg, 1203550.3.1257_25.peg, 1203550.3.1414_26.peg, 1203550.3.1878_23.peg, 1203550.3.764.peg, 1203550.3.1016.peg, 1203550.3.2196.peg, 1203550.3.507.peg, 1203550.3.568.peg, 1203550.3.56_16.peg